Ascorbate and aldarate metabolism - Rathayibacter toxicus 70137
KEGG pathway rtx00053
Organism: Rathayibacter toxicus 70137 (Prokaryotes > Bacteria > Actinomycetota > Rathayibacter)
Projected from a reference pathway through KEGG orthologs, so not all of it need apply to this organism.
Class: Metabolism > Carbohydrate metabolism

[Reactions]
UDP-glucose => UDP-glucuronate. UDP-glucose + H2O + 2 NAD+ <=> UDP-glucuronate + 2 NADH + 2 H+ (R00286, EC 1.1.1.22). Catalysed by UDPglucose 6-dehydrogenase: TI83_09405.
L-Gulonate <=> L-Gulono-1,4-lactone. L-Gulono-1,4-lactone + H2O <=> L-Gulonate (R02933, EC 3.1.1.17). Catalysed by gluconolactonase: TI83_01120.
Ascorbate => L-Ascorbate 6-phosphate. Protein N(pi)-phospho-L-histidine + Ascorbate <=> Protein histidine + L-Ascorbate 6-phosphate (R07671, EC 2.7.1.194). Catalysed by ascorbate PTS system EIIA or EIIAB component: TI83_08970; ascorbate PTS system EIIB component: TI83_08965.
